One subsystem of KBase model GCF_000214155.1, a genome-scale metabolic model of Mycobacterium sinensis: 3 reactions and 4 genes.
The model file names no subsystems; reactions are grouped by the subsystem or pathway that their identifiers have in BiGG, VMH, KEGG or MetaCyc, so a group may be only a fragment of its pathway.

- ATP + D-fructose-6-phosphate <=> ADP + H+ + D-fructose-1,6-bisphosphate in the cytosol. ATP:D-fructose-6-phosphate 1-phosphotransferase (EC 2.7.1.11), encoded by JDM601_RS03200 and JDM601_RS13740.
- H2O + D-fructose-1,6-bisphosphate => Phosphate + D-fructose-6-phosphate in the cytosol. D-Fructose-1,6-bisphosphate 1-phosphohydrolase (EC 3.1.3.11), encoded by JDM601_RS05315.
- D-fructose-1,6-bisphosphate <=> Glycerone-phosphate + Glyceraldehyde3-phosphate in the cytosol. D-fructose-1,6-bisphosphate D-glyceraldehyde-3-phosphate-lyase (glycerone-phosphate-forming) (EC 4.1.2.13), encoded by JDM601_RS01780.

Genes: JDM601_RS03200, JDM601_RS13740, JDM601_RS05315, JDM601_RS01780

Subsystem: Methane metabolism